One subsystem of AGORA 1.03 Staphylococcus pasteuri SP1, a genome-scale metabolic model of Staphylococcus pasteuri SP1: 3 reactions and 1 gene.

1. salicylate,NADH:oxygen oxidoreductase
   4-Hydroxymethylsalicylate + 2 H+ + NADH + O2 <=> 4-Hydroxymethylcatechol + CO2 + H2O + NAD+  (cytosol)
   Genes: g.208650.CDS.260

2. salicylate,NADH:oxygen oxidoreductase
   2 H+ + m-Cresotic acid + NADH + O2 => 4-Methylcatechol + CO2 + H2O + NAD+  (cytosol)
   Genes: g.208650.CDS.260

3. salicylate,NADH:oxygen oxidoreductase
   3-Methylsalicylate + 2 H+ + NADH + O2 => 3-Methylcatechol + CO2 + H2O + NAD+  (cytosol)
   Genes: g.208650.CDS.260

Subsystem: Naphthalene degradation